Cardiolipin Biosynthesis CL(i-12:0/i-20:0/i-17:0/i-15:0) (SMP0053853, PW054761)

Organism: Homo sapiens
Category: Disease

Reactions and transport:
1. NADH + Dihydroxyacetone phosphate + Hydrogen Ion => NAD + Glycerol 3-phosphate; catalysed by Glycerol-3-phosphate dehydrogenase [NAD(+)], cytoplasmic (GPD1)
2. Isododecanoyl-CoA + Glycerol 3-phosphate => Coenzyme A + LPA(i-12:0/0:0); catalysed by Glycerol-3-phosphate acyltransferase 1, mitochondrial (GPAM)
3. LPA(i-12:0/0:0) + Isoeicosanoyl-CoA => Coenzyme A + PA(i-12:0/i-20:0); catalysed by 1-acyl-sn-glycerol-3-phosphate acyltransferase epsilon (AGPAT5)
4. Cytidine triphosphate + PA(i-12:0/i-20:0) => CDP-DG(i-12:0/i-20:0) + Pyrophosphate; catalysed by Phosphatidate cytidylyltransferase 2 (CDS2); EC 2.7.7.41
5. CDP-DG(i-12:0/i-20:0) + Glycerol 3-phosphate => Cytidine monophosphate + PGP(i-12:0/i-20:0); catalysed by CDP-diacylglycerol--glycerol-3-phosphate 3-phosphatidyltransferase, mitochondrial (PGS1); EC 2.7.8.5
6. Water + PGP(i-12:0/i-20:0) => Phosphate + PG(i-12:0/i-20:0); catalysed by Phosphatidylglycerophosphatase and protein-tyrosine phosphatase 1 (PTPMT1)
7. CDP-DG(i-17:0/i-15:0) + PG(i-12:0/i-20:0) => Cytidine monophosphate + CL(i-12:0/i-20:0/i-17:0/i-15:0); catalysed by Cardiolipin synthase (CRLS1)

Linked pathways:
Glycolysis via Dihydroxyacetone phosphate

Proteins:
Phosphatidate cytidylyltransferase 2 (CDS2, O95674); Cardiolipin synthase (CRLS1, Q9UJA2); CDP-diacylglycerol--glycerol-3-phosphate 3-phosphatidyltransferase, mitochondrial (PGS1, Q32NB8); Glycerol-3-phosphate acyltransferase 1, mitochondrial (GPAM, Q9HCL2); Glycerol-3-phosphate dehydrogenase [NAD(+)], cytoplasmic (GPD1, P21695); Phosphatidylglycerophosphatase and protein-tyrosine phosphatase 1 (PTPMT1, Q8WUK0); 1-acyl-sn-glycerol-3-phosphate acyltransferase epsilon (AGPAT5, Q9NUQ2)

Metabolites:
CDP-DG(i-12:0/i-20:0); CDP-DG(i-17:0/i-15:0); CL(i-12:0/i-20:0/i-17:0/i-15:0); Coenzyme A; Cytidine monophosphate; Cytidine triphosphate; Dihydroxyacetone phosphate; Glycerol 3-phosphate; Hydrogen Ion; Isododecanoyl-CoA; Isoeicosanoyl-CoA; LPA(i-12:0/0:0); NAD; NADH; PA(i-12:0/i-20:0); PG(i-12:0/i-20:0); PGP(i-12:0/i-20:0); Phosphate; Pyrophosphate; Water

Summary:
Cardiolipin (CL) is an important component of the inner mitochondrial membrane where it constitutes about 20% of the total lipid composition. It is essential for the optimal function of numerous enzymes that are involved in mitochondrial energy metabolism. (Wikipedia) Cardiolipin biosynthesis occurs mainly in the mitochondria, but there also exists an alternative synthesis route for CDP-diacylglycerol that takes place in the endoplasmic reticulum. This second route may supplement this pathway. All membrane-localized enzymes are coloured dark green in the image. First, dihydroxyacetone phosphate (or glycerone phosphate) from glycolysis is used by the cytosolic enzyme glycerol-3-phosphate dehydrogenase [NAD(+)] to synthesize sn-glycerol 3-phosphate. Second, the mitochondrial outer membrane enzyme glycerol-3-phosphate acyltransferase esterifies an acyl-group to the sn-1 position of sn-glycerol 3-phosphate to form 1-acyl-sn-glycerol 3-phosphate (lysophosphatidic acid or LPA). Third, the enzyme 1-acyl-sn-glycerol-3-phosphate acyltransferase converts LPA into phosphatidic acid (PA or 1,2-diacyl-sn-glycerol 3-phosphate) by esterifying an acyl-group to the sn-2 position of the glycerol backbone. PA is then transferred to the inner mitochondrial membrane to continue cardiolipin synthesis. Fourth, magnesium-dependent phosphatidate cytidylyltransferase catalyzes the conversion of PA into CDP-diacylglycerol. Fifth, CDP-diacylglycerol--glycerol-3-phosphate 3-phosphatidyltransferase synthesizes phosphatidylglycerophosphate (PGP). Sixth, phosphatidylglycerophosphatase and protein-tyrosine phosphatase dephosphorylates PGP to form phosphatidylglycerol (PG). Last, cardiolipin synthase catalyzes the synthesis of cardiolipin by transferring a phosphatidyl group from a second CDP-diacylglycerol to PG. It requires a divalent metal cation cofactor. Newly synthesized cardiolipins undergo remodeling, a process carried out by the enzyme tafazzin. A mutated tafazzin gene disrupts this post-synthetic remodeling and causes Barth syndrome (BTHS), an X-linked human disease (PMID: 16973164). BTHS patients seem to lack acyl specificity and consequently, many potential cardiolipin species can exist (PMID: 16226238).

References:
PMID 16678169, PMID 21173190, PMID 22409430, PMID 18238778, PMID 16460752, PMID 24549054, PMID 7772607, PMID 14702039, PMID 17974005